Shewanella_sp__A9_bc55__testmultiplegenomes_RAST_fbamodel_SEED_model (TheMEMOLab/SalmonMicrobialGenomeAtlas_SMGA): Ubiquinone and other terpenoid-quinone biosynthesis
Organism: Shewanella sp.
18 reactions and 19 genes.
The model file names no subsystems; reactions are grouped by the subsystem or pathway that their identifiers have in BiGG, VMH, KEGG or MetaCyc, so a group may be only a fragment of its pathway.

- 2-Oxoglutarate + L-Tyrosine <-> L-Glutamate + p-hydroxyphenylpyruvate in the cytosol_0. L-Tyrosine:2-oxoglutarate aminotransferase (EC 2.6.1.1, 2.6.1.5, 2.6.1.57), encoded by Shewanella_sp._A9_bc55__testmultiplegenomes.RAST.CDS.559 or Shewanella_sp._A9_bc55__testmultiplegenomes.RAST.CDS.559 or (Shewanella_sp._A9_bc55__testmultiplegenomes.RAST.CDS.720 or Shewanella_sp._A9_bc55__testmultiplegenomes.RAST.CDS.721 or Shewanella_sp._A9_bc55__testmultiplegenomes.RAST.CDS.559) or Shewanella_sp._A9_bc55__testmultiplegenomes.RAST.CDS.994.
- O2 + p-hydroxyphenylpyruvate -> CO2 + Homogentisate in the cytosol_0. 4 Hydroxyphenylpyruvate oxygen oxidoreductase hydroxylating decarboxylating (EC 1.13.11.27), encoded by Shewanella_sp._A9_bc55__testmultiplegenomes.RAST.CDS.359.
- Chorismate -> Pyruvate + 4-Hydroxybenzoate in the cytosol_0. chorismate pyruvate-lyase (4-hydroxybenzoate-forming) (EC 4.1.3.40), encoded by Shewanella_sp._A9_bc55__testmultiplegenomes.RAST.CDS.3161.
- 4-Hydroxybenzoate + Solanesyl diphosphate -> PPi + H+ + Nonaprenyl-4-hydroxybenzoate in the cytosol_0. solanesyl-diphosphate:4-hydroxybenzoate nonaprenyltransferase (EC 2.5.1.39), encoded by Shewanella_sp._A9_bc55__testmultiplegenomes.RAST.CDS.3470.
- 4-Hydroxybenzoate + Farnesylfarnesylgeraniol -> PPi + H+ + 3-Octaprenyl-4-hydroxybenzoate in the cytosol_0. all trans octaprenyl diphosphate 4 hydroxybenzoate 3 octaprenyltransferase (EC 2.5.1.-, 2.5.1.39), encoded by Shewanella_sp._A9_bc55__testmultiplegenomes.RAST.CDS.3470.
- H+ + 3-Octaprenyl-4-hydroxybenzoate -> CO2 + 2-Octaprenylphenol in the cytosol_0. 3 octaprenyl 4 hydroxybenzoate carboxy lyase (EC 4.1.1.-), encoded by Shewanella_sp._A9_bc55__testmultiplegenomes.RAST.CDS.3508.
- NADPH + O2 + H+ + 2-Octaprenylphenol -> H2O + NADP + 2-Octaprenyl-6-hydroxyphenol in the cytosol_0. rxn03394 (EC 1.14.13.-), encoded by Shewanella_sp._A9_bc55__testmultiplegenomes.RAST.CDS.1911.
- S-Adenosyl-L-methionine + 2-Octaprenyl-6-hydroxyphenol <-> S-Adenosyl-homocysteine + H+ + 2-Octaprenyl-6-methoxyphenol in the cytosol_0. S adenosyl L methionine 3 all trans octaprenylbenzene 1 2 diol 2 O methyltransferase (EC 2.1.1.222), encoded by Shewanella_sp._A9_bc55__testmultiplegenomes.RAST.CDS.740 or Shewanella_sp._A9_bc55__testmultiplegenomes.RAST.CDS.740.
- S-Adenosyl-L-methionine + 2-Octaprenyl-3-methyl-5-hydroxy-6-methoxy-1,4-benzoquinone <-> S-Adenosyl-homocysteine + H+ + Ubiquinone-8 in the cytosol_0. 3-demethylubiquinone-9 3-o-methyltransferase (EC 2.1.1.64), encoded by Shewanella_sp._A9_bc55__testmultiplegenomes.RAST.CDS.740 or Shewanella_sp._A9_bc55__testmultiplegenomes.RAST.CDS.740.
- NADPH + O2 + 2-Octaprenyl-6-methoxyphenol -> H2O + NADP + H+ + 2-Octaprenyl-6-methoxy-1,4-benzoquinone in the cytosol_0. rxn03396 (EC 1.14.13.-), encoded by Shewanella_sp._A9_bc55__testmultiplegenomes.RAST.CDS.1912.
- S-Adenosyl-L-methionine + 2-Octaprenyl-6-methoxy-1,4-benzoquinone -> S-Adenosyl-homocysteine + H+ + 2-Octaprenyl-3-methyl-6-methoxy-1,4-benzoquinone in the cytosol_0. rxn03397_c0 (EC 2.1.1.201), encoded by Shewanella_sp._A9_bc55__testmultiplegenomes.RAST.CDS.3717.
- NADPH + O2 + H+ + 2-Octaprenyl-3-methyl-6-methoxy-1,4-benzoquinone -> H2O + NADP + 2-Octaprenyl-3-methyl-5-hydroxy-6-methoxy-1,4-benzoquinone in the cytosol_0. 2 Octaprenyl 3 methyl 6 methoxy 1 4 benzoquinone NADPH2 oxygen oxidoreductase (EC 1.14.13.-), encoded by Shewanella_sp._A9_bc55__testmultiplegenomes.RAST.CDS.4035.
- Chorismate <-> Isochorismate in the cytosol_0. Chorismate hydroxymutase (EC 5.4.4.2, 5.4.99.6), encoded by Shewanella_sp._A9_bc55__testmultiplegenomes.RAST.CDS.3222.
- 2-Oxoglutarate + H+ + Isochorismate -> CO2 + 2-Succinyl-5-enolpyruvyl-6-hydroxy-3-cyclohexene-1-carboxylate in the cytosol_0. 2 succinyl 5 enolpyruvyl 6 hydroxy 3 cyclohexene 1 carboxylate synthase (EC 2.2.1.9), encoded by Shewanella_sp._A9_bc55__testmultiplegenomes.RAST.CDS.3366.
- 2-Succinyl-5-enolpyruvyl-6-hydroxy-3-cyclohexene-1-carboxylate -> Pyruvate + SHCHC in the cytosol_0. 2-succinyl-6-hydroxy-2,4-cyclohexadiene-1-carboxylate synthase (EC 4.2.99.20), encoded by Shewanella_sp._A9_bc55__testmultiplegenomes.RAST.CDS.3365.
- SHCHC -> H2O + Succinylbenzoate in the cytosol_0. 1R 6R 6 hydroxy 2 succinylcyclohexa 2 4 diene 1 carboxylate hydrolyase 2 succinylbenzoate forming (EC 4.2.1.113), encoded by Shewanella_sp._A9_bc55__testmultiplegenomes.RAST.CDS.3364.
- ATP + CoA + Succinylbenzoate -> PPi + AMP + H+ + Succinylbenzoyl-CoA in the cytosol_0. O-Succinylbenzoate:CoA ligase (AMP-forming) (EC 6.2.1.26), encoded by Shewanella_sp._A9_bc55__testmultiplegenomes.RAST.CDS.3363.
- H+ + Succinylbenzoyl-CoA -> H2O + 1,4-Dihydroxy-2-naphthoyl-CoA in the cytosol_0. 4 2 carboxyphenyl 4 oxobutanoyl CoA dehydratase cyclizing (EC 4.1.3.36), encoded by Shewanella_sp._A9_bc55__testmultiplegenomes.RAST.CDS.3046.